One subsystem of EMBL GEMs Porphyromonas gingivicanis JCM 15907, a genome-scale metabolic model of Porphyromonas gingivicanis JCM 15907: 16 reactions and 14 genes.
The model file names no subsystems; reactions are grouped by the subsystem or pathway that their identifiers have in BiGG, VMH, KEGG or MetaCyc, so a group may be only a fragment of its pathway.

1. S-Propane-1,2-diol facilitated transport
   (S)-Propane-1,2-diol [extracellular space] <=> (S)-Propane-1,2-diol [cytosol]

2. Lacaldehyde reductase (S-propane-1,2-diol forming), EC 1.1.1.77
   H+ + L-Lactaldehyde + NADH <=> (S)-Propane-1,2-diol + NAD+  (cytosol)
   Genes: WP_025842774.1

3. Arabinose-5-phosphate isomerase, EC 5.3.1.13
   D-Ribulose 5-phosphate <=> D-Arabinose 5-phosphate  (cytosol)

4. Alcohol dehydrogenase (butanol), EC 1.1.1, 1.1.1.-
   NAD+ + Butanol <=> Butanal + H+ + NADH  (cytosol)
   Genes: WP_025842634.1

5. Aldehyde dehydrogenase (butanal, NAD)
   Butanal + H2O + NAD+ => Butyrate (n-C4:0) + 2 H+ + NADH  (cytosol)

6. L-fucose isomerase, EC 5.3.1.3
   D Arabinose <=> D-Ribulose  (cytosol)
   Genes: WP_036885531.1

7. Galactokinase, EC 2.7.1.6
   ATP + D-Galactose <=> ADP + Alpha-D-Galactose 1-phosphate + H+  (cytosol)

8. Glycerol kinase, EC 2.7.1.30
   ATP + Glycerol => ADP + Glycerol 3-phosphate + H+  (cytosol)

9. Hydroxypyruvate reductase (NADH), EC 1.1.1.81
   H+ + Hydroxypyruvate + NADH => (R)-Glycerate + NAD+  (cytosol)
   Genes: WP_025842832.1 or WP_025843102.1

10. Lactaldehyde dehydrogenase, EC 1.2.1.22
   H2O + L-Lactaldehyde + NAD+ => 2 H+ + L-Lactate + NADH  (cytosol)
   Genes: WP_025842634.1

11. Phosphomannomutase, EC 5.4.2.8
   D-Mannose 1-phosphate <=> D-Mannose 6-phosphate  (cytosol)
   Genes: WP_025842451.1

12. Mannose-6-phosphate isomerase, EC 5.3.1.8
   D-Mannose 6-phosphate <=> D-Fructose 6-phosphate  (cytosol)
   Genes: WP_025842994.1 or WP_081773819.1

13. Propanoyl-CoA: succinate CoA-transferase, EC 2.8.3.1
   Propanoyl-CoA + Succinate => Propionate (n-C3:0) + Succinyl-CoA  (cytosol)
   Genes: WP_025843146.1

14. Propionate kinase, EC 2.7.2.15
   ADP + Propanoyl phosphate <=> ATP + Propionate (n-C3:0)  (cytosol)
   Genes: WP_025843558.1

15. Phosphate acetyltransferase, EC 2.3.1.8
   Phosphate + Propanoyl-CoA => CoA + Propanoyl phosphate  (cytosol)
   Genes: WP_025843557.1

16. UDPglucose 4-epimerase, EC 5.1.3.2
   UDPglucose <=> UDPgalactose  (cytosol)
   Genes: WP_025842358.1 or WP_025842562.1 or WP_051522371.1

Genes: WP_025842634.1, WP_036885531.1, WP_025842832.1, WP_025843102.1, WP_025842774.1, WP_025842994.1, WP_081773819.1, WP_025842451.1, WP_025843558.1, WP_025843146.1, WP_025843557.1, WP_025842358.1, WP_025842562.1, WP_051522371.1

Subsystem: Alternate Carbon Metabolism